Organism: Saccharomyces cerevisiae S288C
Source: YMDB

## Reactions of these enzymes among the pathway's metabolites
1. PA(15:0/15:1(11Z)) + Hydrogen Ion + Cytidine triphosphate => Pyrophosphate + CDP-DG(15:0/15:1(11Z)); enzyme: Phosphatidate cytidylyltransferase (CDS1), Phosphatidate cytidylyltransferase, mitochondrial (TAM41)
2. CDP-DG(15:0/15:1(11Z)) + Glycerol 3-phosphate => PGP(15:0/15:1(11Z)) + Hydrogen Ion + Cytidine monophosphate; enzyme: CDP-diacylglycerol--glycerol-3-phosphate 3-phosphatidyltransferase (PGS1)
3. PGP(15:0/15:1(11Z)) + Water => Phosphate + PG(15:0/15:1(11Z)); enzyme: Phosphatidylglycerophosphatase GEP4, mitochondrial (GEP4)
4. PG(15:0/15:1(11Z)) + CDP-DG(18:1(9Z)/18:1(9Z)) => Cytidine monophosphate + Hydrogen Ion + CL(15:0/15:1(11Z)/18:1(9Z)/18:1(9Z)); enzyme: Cardiolipin synthase (CRD1)
5. CL(15:0/15:1(11Z)/18:1(9Z)/18:1(9Z)) => 1-MLCL(0:0/16:0/16:0/16:0); enzyme: Cld1p (N1P9W4)
6. 2-MLCL(16:0/16:0/16:0/0:0) => CL(15:0/15:1(11Z)/18:1(9Z)/18:1(9Z)); enzyme: Taz1p (N1NWI7)

## Proteins
Probable 1-acyl-sn-glycerol-3-phosphate acyltransferase (SLC1, YDL052C, P33333); Glycerol-3-phosphate O-acyltransferase 1 (GPT1, YBL011W, P32784); Glycerol-3-phosphate O-acyltransferase 2 (GPT2, YKR067W, P36148); Lysophospholipid acyltransferase (ALE1, YOR175C, Q08548); CDP-diacylglycerol--glycerol-3-phosphate 3-phosphatidyltransferase (PGS1, YCL004W, P25578); Phosphatidate cytidylyltransferase (CDS1, YBR029C, P38221); Cardiolipin synthase (CRD1, YDL142C, Q07560); Lipase 5 (TGL5, YOR081C, Q12043); Lipase 4 (TGL4, YKR089C, P36165); Phosphatidylglycerophosphatase GEP4, mitochondrial (GEP4, YHR100C, P38812); Taz1p (N1NWI7); Cld1p (N1P9W4); Mitochondrial distribution and morphology protein 35 (MDM35, YKL053C-A, O60200); Mitochondrial distribution and morphology protein 10 (MDM10, YAL010C, P18409); Maintenance of mitochondrial morphology protein 1 (MMM1, YLL006W, P41800); Mitochondrial distribution and morphology protein 34 (MDM34, YGL219C, P53083); Phosphatidate cytidylyltransferase, mitochondrial (TAM41, YGR046W, P53230); Protein UPS1, mitochondrial (UPS1, YLR193C, Q05776); Lysophosphatidic acid:oleoyl-CoA acyltransferase 1 (LOA1, YPR139C, Q06508); Mitochondrial distribution and morphology protein 12 (MDM12, YOL009C, Q92328)

## Metabolites
Coenzyme A; Glycerol 3-phosphate; Pyrophosphate; LPA(16:0/0:0); Cytidine triphosphate; Palmityl-CoA; Dihydroxyacetone phosphate; Cytidine monophosphate; NADPH; NADP; hexadec-2-enoyl-CoA; palmitoyl-CoA; hydron; water; phosphate; PA(16:0/16:1(9Z)); CL(15:0/15:1(11Z)/18:1(9Z)/18:1(9Z)); 1-MLCL(0:0/16:0/16:0/16:0); 2-MLCL(16:0/16:0/16:0/0:0); CDP-DG(15:0/15:1(11Z)); CDP-DG(18:1(9Z)/18:1(9Z)); PA(15:0/15:1(11Z)); PGP(15:0/15:1(11Z)); PG(15:0/15:1(11Z)); Glycerone phosphate

Pathway: Cardiolipin Biosynthesis CL(15:0/15:1(11Z)/18:1(9Z)/18:1(9Z)) (PW011587)